Organism: Homo sapiens
Category: Metabolite Pathway / Metabolic

## Description
A triglyceride (TG, triacylglycerol, TAG, or triacylglyceride) is an ester derived from glycerol and three fatty acids. Triglycerides are the main constituents of body fat in humans and other animals, as well as vegetable fat. They are also present in the blood to enable the bidirectional transference of adipose fat and blood glucose from the liver, and are a major component of human skin oils. (Wikipedia) De novo biosynthesis of triglycerides is also known as the phosphatidic acid pathway, and it is mainly associated with the liver and adipose tissue. All membrane-localized enzymes are coloured dark green in the image. First, dihydroxyacetone phosphate (or glycerone phosphate) from glycolysis is used by the cytosolic enzyme glycerol-3-phosphate dehydrogenase [NAD(+)] to synthesize sn-glycerol 3-phosphate. Second, the mitochondrial outer membrane enzyme glycerol-3-phosphate acyltransferase esterifies an acyl-group to the sn-1 position of sn-glycerol 3-phosphate to form 1-acyl-sn-glycerol 3-phosphate (lysophosphatidic acid or LPA). The next three steps are localized to the endoplasmic reticulum membrane. The enzyme 1-acyl-sn-glycerol-3-phosphate acyltransferase converts LPA into phosphatidic acid (1,2-diacyl-sn-glycerol 3-phosphate) by esterifying an acyl-group to the sn-2 position of the glycerol backbone. Next, magnesium-dependent phosphatidate phosphatase catalyzes the conversion of phosphatidic acid into diacylglycerol. Last, the enzyme diacylglycerol O-acyltransferase synthesizes triacylglycerol from diacylglycerol and a fatty acyl-CoA.

## Reactions and transport
1. NADH + Dihydroxyacetone phosphate + Hydrogen Ion => NAD + Glycerol 3-phosphate; enzyme: Glycerol-3-phosphate dehydrogenase [NAD(+)], cytoplasmic (GPD1)
2. Eicosanoyl-CoA + Glycerol 3-phosphate => Coenzyme A + LPA(20:0/0:0); enzyme: Glycerol-3-phosphate acyltransferase 1, mitochondrial (GPAM)
3. LPA(20:0/0:0) + Tridecanoyl-CoA => Coenzyme A + PA(20:0/13:0); enzyme: 1-acyl-sn-glycerol-3-phosphate acyltransferase alpha (AGPAT1)
4. Water + PA(20:0/13:0) => Phosphate + DG(20:0/13:0/0:0); enzyme: Phosphatidate phosphatase LPIN1 (LPIN1)
5. Isoheneicosanoyl-CoA + DG(20:0/13:0/0:0) => Coenzyme A + TG(20:0/13:0/i-21:0); enzyme: Diacylglycerol O-acyltransferase 1 (DGAT1)

## Linked pathways
Glycolysis via Dihydroxyacetone phosphate

## Proteins
Glycerol-3-phosphate acyltransferase 1, mitochondrial (GPAM, Q9HCL2); Glycerol-3-phosphate dehydrogenase [NAD(+)], cytoplasmic (GPD1, P21695); 1-acyl-sn-glycerol-3-phosphate acyltransferase alpha (AGPAT1, Q99943); Diacylglycerol O-acyltransferase 1 (DGAT1, O75907); Phosphatidate phosphatase LPIN1 (LPIN1, Q14693)

## Metabolites
Coenzyme A; DG(20:0/13:0/0:0); Dihydroxyacetone phosphate; Eicosanoyl-CoA; Glycerol 3-phosphate; Hydrogen Ion; Isoheneicosanoyl-CoA; LPA(20:0/0:0); NAD; NADH; PA(20:0/13:0); Phosphate; TG(20:0/13:0/i-21:0); Tridecanoyl-CoA; Water

## References
PMID 18238778, PMID 21873652, PMID 16214399, PMID 8944226, PMID 24549054, PMID 7772607, PMID 14702039, PMID 17974005

Pathway: De Novo Triacylglycerol Biosynthesis TG(20:0/13:0/i-21:0) (SMP0033648, PW034550)